One subsystem of AGORA2 Vibrio parahaemolyticus RIMD 2210633, a genome-scale metabolic model of Vibrio parahaemolyticus RIMD 2210633, version 2.01: 4 reactions and 4 genes.

- Adenine + 5-Phospho-alpha-D-ribose 1-diphosphate => AMP + Diphosphate in the cytosol. Adenine Phosphoribosyltransferase (EC 2.4.2.7, 2.4.2.8), encoded by g.421.peg.1223.
- Guanine + 5-Phospho-alpha-D-ribose 1-diphosphate => GMP + Diphosphate in the cytosol. Guanine Phosphoribosyltransferase (EC 2.4.2.22, 2.4.2.7, 2.4.2.8), encoded by g.421.peg.1605 or g.421.peg.4005.
- Hypoxanthine + 5-Phospho-alpha-D-ribose 1-diphosphate => IMP + Diphosphate in the cytosol. Hypoxanthine Phosphoribosyltransferase (Hypoxanthine) (EC 2.4.2.8), encoded by g.421.peg.1605.
- 5-Phospho-alpha-D-ribose 1-diphosphate + uracil => Diphosphate + UMP in the cytosol. uracil phosphoribosyltransferase (EC 2.4.2.9), encoded by g.421.peg.1301 and unknown gene.

Subsystem: Nucleotide salvage pathway